Cardiolipin Biosynthesis CL(i-12:0/a-25:0/i-21:0/a-15:0) (SMP0051009, PW051917)

Organism: Homo sapiens
Category: Disease

Reactions
1. NADH + Dihydroxyacetone phosphate + Hydrogen Ion => NAD + Glycerol 3-phosphate; catalysed by Glycerol-3-phosphate dehydrogenase [NAD(+)], cytoplasmic (GPD1)
2. Isododecanoyl-CoA + Glycerol 3-phosphate => Coenzyme A + LPA(i-12:0/0:0); catalysed by Glycerol-3-phosphate acyltransferase 1, mitochondrial (GPAM)
3. LPA(i-12:0/0:0) + Anteisopentacosanoyl-CoA => Coenzyme A + PA(i-12:0/a-25:0); catalysed by 1-acyl-sn-glycerol-3-phosphate acyltransferase epsilon (AGPAT5)
4. PA(i-12:0/a-25:0) + Cytidine triphosphate => CDP-DG(i-12:0/a-25:0) + Pyrophosphate; catalysed by Phosphatidate cytidylyltransferase 2 (CDS2); EC 2.7.7.41
5. CDP-DG(i-12:0/a-25:0) + Glycerol 3-phosphate => Cytidine monophosphate + PGP(i-12:0/a-25:0); catalysed by CDP-diacylglycerol--glycerol-3-phosphate 3-phosphatidyltransferase, mitochondrial (PGS1); EC 2.7.8.5
6. Water + PGP(i-12:0/a-25:0) => PG(i-12:0/a-25:0) + Phosphate; catalysed by Phosphatidylglycerophosphatase and protein-tyrosine phosphatase 1 (PTPMT1)
7. PG(i-12:0/a-25:0) + CDP-DG(i-21:0/a-15:0) => Cytidine monophosphate + CL(i-12:0/a-25:0/i-21:0/a-15:0); catalysed by Cardiolipin synthase (CRLS1)

Linked pathways
Glycolysis via Dihydroxyacetone phosphate

Proteins
Phosphatidate cytidylyltransferase 2 (CDS2, O95674); Cardiolipin synthase (CRLS1, Q9UJA2); CDP-diacylglycerol--glycerol-3-phosphate 3-phosphatidyltransferase, mitochondrial (PGS1, Q32NB8); Glycerol-3-phosphate acyltransferase 1, mitochondrial (GPAM, Q9HCL2); Glycerol-3-phosphate dehydrogenase [NAD(+)], cytoplasmic (GPD1, P21695); Phosphatidylglycerophosphatase and protein-tyrosine phosphatase 1 (PTPMT1, Q8WUK0); 1-acyl-sn-glycerol-3-phosphate acyltransferase epsilon (AGPAT5, Q9NUQ2)

Metabolites
Anteisopentacosanoyl-CoA; CDP-DG(i-12:0/a-25:0); CDP-DG(i-21:0/a-15:0); CL(i-12:0/a-25:0/i-21:0/a-15:0); Coenzyme A; Cytidine monophosphate; Cytidine triphosphate; Dihydroxyacetone phosphate; Glycerol 3-phosphate; Hydrogen Ion; Isododecanoyl-CoA; LPA(i-12:0/0:0); NAD; NADH; PA(i-12:0/a-25:0); PG(i-12:0/a-25:0); PGP(i-12:0/a-25:0); Phosphate; Pyrophosphate; Water

Summary
Cardiolipin (CL) is an important component of the inner mitochondrial membrane where it constitutes about 20% of the total lipid composition. It is essential for the optimal function of numerous enzymes that are involved in mitochondrial energy metabolism. (Wikipedia) Cardiolipin biosynthesis occurs mainly in the mitochondria, but there also exists an alternative synthesis route for CDP-diacylglycerol that takes place in the endoplasmic reticulum. This second route may supplement this pathway. All membrane-localized enzymes are coloured dark green in the image. First, dihydroxyacetone phosphate (or glycerone phosphate) from glycolysis is used by the cytosolic enzyme glycerol-3-phosphate dehydrogenase [NAD(+)] to synthesize sn-glycerol 3-phosphate. Second, the mitochondrial outer membrane enzyme glycerol-3-phosphate acyltransferase esterifies an acyl-group to the sn-1 position of sn-glycerol 3-phosphate to form 1-acyl-sn-glycerol 3-phosphate (lysophosphatidic acid or LPA). Third, the enzyme 1-acyl-sn-glycerol-3-phosphate acyltransferase converts LPA into phosphatidic acid (PA or 1,2-diacyl-sn-glycerol 3-phosphate) by esterifying an acyl-group to the sn-2 position of the glycerol backbone. PA is then transferred to the inner mitochondrial membrane to continue cardiolipin synthesis. Fourth, magnesium-dependent phosphatidate cytidylyltransferase catalyzes the conversion of PA into CDP-diacylglycerol. Fifth, CDP-diacylglycerol--glycerol-3-phosphate 3-phosphatidyltransferase synthesizes phosphatidylglycerophosphate (PGP). Sixth, phosphatidylglycerophosphatase and protein-tyrosine phosphatase dephosphorylates PGP to form phosphatidylglycerol (PG). Last, cardiolipin synthase catalyzes the synthesis of cardiolipin by transferring a phosphatidyl group from a second CDP-diacylglycerol to PG. It requires a divalent metal cation cofactor. Newly synthesized cardiolipins undergo remodeling, a process carried out by the enzyme tafazzin. A mutated tafazzin gene disrupts this post-synthetic remodeling and causes Barth syndrome (BTHS), an X-linked human disease (PMID: 16973164). BTHS patients seem to lack acyl specificity and consequently, many potential cardiolipin species can exist (PMID: 16226238).

References
PMID 16678169, PMID 21173190, PMID 22409430, PMID 18238778, PMID 16460752, PMID 24549054, PMID 7772607, PMID 14702039, PMID 17974005